Pathway: Quorum sensing - Pectobacterium parmentieri SCC3193
KEGG pathway pec02024
Organism: Pectobacterium parmentieri SCC3193 (Prokaryotes > Bacteria > Enterobacteria > Pectobacterium)
Projected from a reference pathway through KEGG orthologs, so not all of it need apply to this organism.
Class: Cellular Processes > Cellular community - prokaryotes

Interactions and regulation (reference wiring, genes placed by orthology)
- W5S_4718 [qseC] activates W5S_4717 [qseB], W5S_3108 [kdpE] and W5S_1136 [glrR] by phosphorylation.
- W5S_1136 [glrR] indirectly represses expression of W5S_1688 [fusK] and W5S_1689 [fusR].
- W5S_4717 [qseB] induces expression of W5S_1762 [flhD] and W5S_1763 [flhC].
- W5S_4717 [qseB] represses expression of W5S_1688 [fusK] and W5S_1689 [fusR].
- W5S_1134 [glrK] activates W5S_1136 [glrR] by phosphorylation.
- W5S_1019 [luxS] is linked to R-THMF (relation type not given).
- W5S_1688 [fusK] activates W5S_1689 [fusR] by phosphorylation.
- W5S_4607 [expI] is linked to W5S_4606 [expR]/W5S_1749 [expR] via N-(3-Oxohexanoyl)-L-homoserine lactone/N-(3-Oxooctanoyl)homoserine lactone.
- W5S_4606 [expR]/W5S_1749 [expR] induces expression of W5S_4607 [expI], W5S_4606 [expR]/W5S_1749 [expR] and W5S_4192 [pel] group (W5S_4192 [pel], W5S_4193 [pel], W5S_4194 [pel], W5S_2484 [pel]).
- W5S_4606 [expR]/W5S_1749 [expR] represses expression of W5S_4606 [expR]/W5S_1749 [expR].
- W5S_4189 [crp] induces expression of W5S_0632 [zur].

Genes
- W5S_1019: S-ribosylhomocysteine lyase [K07173; EC 4.4.1.21]
- W5S_4065: Protein hfq [K03666]
- W5S_2251: Anthranilate synthase component I [K01657; EC 4.1.3.27]
- W5S_2250: Anthranilate synthase component II [K01658; EC 4.1.3.27]
- W5S_1029: Phospho-2-dehydro-3-deoxyheptonate aldolase, Tyr-sensitive [K01626; EC 2.5.1.54]
- W5S_2742: Phospho-2-dehydro-3-deoxyheptonate aldolase, Trp-sensitive [K01626; EC 2.5.1.54]
- W5S_3067: 3-deoxy-7-phosphoheptulonate synthase, Phe-sensitive [K01626; EC 2.5.1.54]
- W5S_4718: Sensor protein QseC [K07645; EC 2.7.13.3]
- W5S_4717: Transcriptional regulatory protein QseB [K07666]
- W5S_1134: Putative sensor-like histidine kinase YfhK [K07711; EC 2.7.13.3]
- W5S_1136: Transcriptional regulatory protein ZraR [K07715]
- W5S_1762: Transcriptional activator FlhD [K02403]
- W5S_1763: Flagellar transcriptional activator FlhC [K02402]
- W5S_3108: Putative two-component system response regulator for high-affinity potassium transport system [K07667]
- W5S_1688: Sensor histidine kinase UhpB [K20263; EC 2.7.13.3]
- W5S_1689: Transcriptional regulatory protein UhpA [K20264]
- W5S_4646: Protein RhiA [K20268]
- W5S_2517: Polyamine ABC trasnporter, periplasmic polyamine-binding protein [K02055]
- W5S_2515: Polyamine ABC transporter, permease protein [K02053]
- W5S_0961: Polyamine ABC transporter, permease protein [K02053]
- W5S_2516: Putative polyamine ABC transporter, permease protein [K02054]
- W5S_2521: Spermidine/putrescine ABC transporter ATPase subunit [K02052]
- W5S_0099: High-affinity branched-chain amino acid ABC transporter, periplasmic leucine-specific-binding protein LivK [K01999]
- W5S_0100: High-affinity branched-chain amino acid transport system permease protein livH [K01997]
- W5S_0101: High-affinity branched-chain amino acid ABC transporter, permease protein LivM [K01998]
- W5S_0102: High-affinity branched-chain amino acid ABC transporter, ATP-binding protein LivG [K01995]
- W5S_0103: High-affinity branched-chain amino acid ABC transporter, ATP-binding protein LivF [K01996]
- W5S_4607: Acyl-homoserine-lactone synthase [K22956; EC 2.3.1.184]
- W5S_4606: Quorum-sensing transcriptional regulator [K19734]
- W5S_1749: Regulatory protein SdiA [K19734]
- W5S_4192: putative pectate lyase A [K01728; EC 4.2.2.2]
- W5S_4193: Pectate lyase 3 [K01728; EC 4.2.2.2]
- W5S_4194: putative pectate lyase A [K01728; EC 4.2.2.2]
- W5S_2484: Pectate disaccharide-lyase [K01728; EC 4.2.2.2]
- W5S_0584: Ig family protein [K20276]
- W5S_3313: Hypothetical protein [K20276]
- W5S_3314: Large repetitive protein [K20276]
- W5S_2172: Long-chain-fatty-acid--CoA ligase [K01897; EC 6.2.1.3]
- W5S_3934: Putative long-chain-fatty-acid--CoA ligase [K01897; EC 6.2.1.3]
- W5S_4189: Cyclic AMP receptor protein [K10914]
- W5S_0632: Zinc uptake regulation protein [K09823]
- W5S_2624: GTP cyclohydrolase-2 [K01497; EC 3.5.4.25]
- W5S_3282: Riboflavin biosynthesis protein RibD [K11752; EC 3.5.4.26, 1.1.1.193]
- W5S_2625: Periplasmic murein peptide-binding protein [K15580]
- W5S_2571: Periplasmic murein peptide-binding protein [K15580]
- W5S_2229: Periplasmic oligopeptide-binding protein [K15580]
- W5S_2230: Periplasmic oligopeptide-binding protein [K15580]
- W5S_2231: Oligopeptide ABC transporter, permease protein OppB [K15581]
- W5S_2232: Oligopeptide ABC transporter, permease protein OppC [K15582]
- W5S_2233: Oligopeptide ABC transporter, ATP-binding protein OppD [K15583]
- W5S_2234: Oligopeptide ABC transporter, ATP-binding protein OppF [K10823]
- W5S_4201: Putative ABC transporter periplasmic-binding protein yddS [K02035]
- W5S_1738: Dipeptide ABC transporter, periplasmic dipeptide-binding protein [K02035]
- W5S_0015: Glutathione-binding protein GsiB [K02035]
- W5S_4634: Glutathione ABC transporter, periplasmic glutathione-binding protein GsiB [K02035]
- W5S_0532: Nickel ABC transporter, periplasmic nickel-binding protein [K02035]
- W5S_4200: Dipeptide ABC transporter, permease protein DppB [K02033]
- W5S_4635: Glutathione transport system permease protein gsiC [K02033]
- W5S_0531: Glutathione transport system permease protein gsiC [K02033]
- W5S_0019: Dipeptide ABC transporter, permease protein DppB [K02033]
- W5S_1737: Putative transport system membrane protein [K02033]
- W5S_4199: Inner membrane ABC transporter permease protein yddQ [K02034]
- W5S_4636: Inner membrane ABC transporter permease protein yddQ [K02034]
- W5S_0530: Glutathione transport system permease protein GsiD [K02034]
- W5S_0020: Peptide ABC transporter permease component [K02034]
- W5S_0021: Glutathione ABC transporter, ATP-binding protein GsiA [K02031]
- W5S_1741: Oligopeptide ABC transporter, ATP-binding protein OppD [K02031]
- W5S_4637: Glutathione ABC transporter, ATP-binding protein GsiA [K02031]
- W5S_0529: Glutathione import ATP-binding protein GsiA [K02031]
- W5S_4198: Oligopeptide transport ATP-binding protein oppD [K02031]
- W5S_4197: Oligopeptide transport ATP-binding protein AmiF [K02032]
- W5S_1740: Oligopeptide ABC transporter, ATP-binding protein [K02032]
- W5S_4802: Inner membrane protein oxaA [K03217]
- W5S_0214: Preprotein translocase subunit SecE [K03073]
- W5S_0706: Preprotein translocase, SecG subunit [K03075]
- W5S_4141: Preprotein translocase subunit secY [K03076]
- W5S_3287: Preprotein translocase, YajC subunit [K03210]
- W5S_3911: Protein translocase subunit secA [K03070; EC 7.4.2.8]
- W5S_0094: Cell division protein FtsY [K03110]
- W5S_4514: Protein-export protein secB [K03071]
- W5S_1021: Signal recognition particle protein [K03106; EC 3.6.5.4]
